Degradation of aromatic compounds - Serratia ficaria
KEGG pathway sfj01220
Organism: Serratia ficaria (Prokaryotes > Bacteria > Enterobacteria > Serratia)
The steps and any description are KEGG's general ones. This genome's genes are matched to them by orthology.
Class: Pathway map

Microorganisms are known to be capable of degrading diverse chemical substances including man-made chemicals in the environment that are mostly aromatic compounds. This diagram illustrates combination patterns of reaction modules for biodegradation of aromatic compounds, consisting of three main types of ring dihydroxylation modules, followed by meta- or ortho-cleavage modules, together with an optional preprocessing module for converting methyl group to carboxyl group on the aromatic ring.

Benzoate degradation, benzoate => catechol / methylbenzoate => methylcatechol (module M00551, complete in this genome):
(1) Benzoate => (1R,6S)-1,6-Dihydroxycyclohexa-2,4-diene-1-carboxylate. Benzoate + NADH + H+ + Oxygen <=> (1R,6S)-1,6-Dihydroxycyclohexa-2,4-diene-1-carboxylate + NAD+ (R05621, EC 1.14.12.10). Catalysed by benzoate/toluate 1,2-dioxygenase subunit alpha: cbdA (SAMEA4384070_3087); benzoate/toluate 1,2-dioxygenase subunit beta: cbdB (SAMEA4384070_3088); benzoate/toluate 1,2-dioxygenase reductase component: benC (SAMEA4384070_3089).
(2) (1R,6S)-1,6-Dihydroxycyclohexa-2,4-diene-1-carboxylate => Catechol. (1R,6S)-1,6-Dihydroxycyclohexa-2,4-diene-1-carboxylate + NAD+ <=> Catechol + NADH + CO2 + H+ (R00813, EC 1.3.1.25). Catalysed by dihydroxycyclohexadiene carboxylate dehydrogenase: xecD (SAMEA4384070_3090).
(3) New starting compound: Toluate => cis-1,2-Dihydroxy-4-methylcyclohexa-3,5-diene-1-carboxylate. Toluate + Oxygen + NADH + H+ <=> cis-1,2-Dihydroxy-4-methylcyclohexa-3,5-diene-1-carboxylate + NAD+ (R05290, EC 1.14.12.-). Catalysed by benzoate/toluate 1,2-dioxygenase subunit alpha: cbdA; benzoate/toluate 1,2-dioxygenase subunit beta: cbdB; benzoate/toluate 1,2-dioxygenase reductase component: benC.
(4) cis-1,2-Dihydroxy-4-methylcyclohexa-3,5-diene-1-carboxylate => 4-Methylcatechol. cis-1,2-Dihydroxy-4-methylcyclohexa-3,5-diene-1-carboxylate + NAD+ <=> 4-Methylcatechol + CO2 + NADH + H+ (R05292, EC 1.3.1.67). Catalysed by dihydroxycyclohexadiene carboxylate dehydrogenase: xecD.
(5) New starting compound: o-Toluate => 1,2-Dihydroxy-6-methylcyclohexa-3,5-dienecarboxylate. o-Toluate + Oxygen + NADH + H+ <=> 1,2-Dihydroxy-6-methylcyclohexa-3,5-dienecarboxylate + NAD+ (R05428, EC 1.14.12.-). Catalysed by benzoate/toluate 1,2-dioxygenase subunit alpha: cbdA; benzoate/toluate 1,2-dioxygenase subunit beta: cbdB; benzoate/toluate 1,2-dioxygenase reductase component: benC.
(6) 1,2-Dihydroxy-6-methylcyclohexa-3,5-dienecarboxylate => 2,3-Dihydroxytoluene. 1,2-Dihydroxy-6-methylcyclohexa-3,5-dienecarboxylate + NAD+ <=> 2,3-Dihydroxytoluene + NADH + CO2 + H+ (R05314, EC 1.3.1.68). Catalysed by dihydroxycyclohexadiene carboxylate dehydrogenase: xecD.
(7) New starting compound: m-Methylbenzoate => 1,6-Dihydroxy-5-methylcyclohexa-2,4-dienecarboxylate. m-Methylbenzoate + NADH + Oxygen + H+ <=> 1,6-Dihydroxy-5-methylcyclohexa-2,4-dienecarboxylate + NAD+ (R05665, EC 1.14.12.-). Catalysed by benzoate/toluate 1,2-dioxygenase subunit alpha: cbdA; benzoate/toluate 1,2-dioxygenase subunit beta: cbdB; benzoate/toluate 1,2-dioxygenase reductase component: benC.
(8) 1,6-Dihydroxy-5-methylcyclohexa-2,4-dienecarboxylate => 2,3-Dihydroxytoluene. 1,6-Dihydroxy-5-methylcyclohexa-2,4-dienecarboxylate + NAD+ <=> 2,3-Dihydroxytoluene + CO2 + NADH + H+ (R05309, EC 1.3.1.-). Catalysed by dihydroxycyclohexadiene carboxylate dehydrogenase: xecD.

Catechol ortho-cleavage, catechol => 3-oxoadipate (module M00568, complete in this genome):
(1) Catechol => cis,cis-Muconate. Catechol + Oxygen <=> cis,cis-Muconate (R00817, EC 1.13.11.1). Catalysed by catechol 1,2-dioxygenase: catA (SAMEA4384070_3086).
(2) cis,cis-Muconate <=> (S)-5-Oxo-2,5-dihydrofuran-2-acetate (R06989, EC 5.5.1.1). Catalysed by muconate cycloisomerase: catB (SAMEA4384070_3084).
(3) (S)-5-Oxo-2,5-dihydrofuran-2-acetate <=> 2-Oxo-2,3-dihydrofuran-5-acetate (R06990, EC 5.3.3.4). Catalysed by muconolactone D-isomerase: catC (SAMEA4384070_3085).
(4) 2-Oxo-2,3-dihydrofuran-5-acetate => 3-Oxoadipate. 2-Oxo-2,3-dihydrofuran-5-acetate + H2O <=> 3-Oxoadipate (R02991, EC 3.1.1.24). Catalysed by 3-oxoadipate enol-lactonase: catD_2 (SAMEA4384070_2002), catD_4 (SAMEA4384070_3083).

Homoprotocatechuate degradation, homoprotocatechuate => 2-oxohept-3-enedioate (module M00533, partly present):
(1) 3,4-Dihydroxyphenylacetate => 2-Hydroxy-5-carboxymethylmuconate semialdehyde. Reaction R03303. No gene is listed for this step.
(2) 2-Hydroxy-5-carboxymethylmuconate semialdehyde => 5-Carboxymethyl-2-hydroxymuconate. 2-Hydroxy-5-carboxymethylmuconate semialdehyde + NAD+ + H2O <=> 5-Carboxymethyl-2-hydroxymuconate + NADH + H+ (R04418, EC 1.2.1.60). Catalysed by 5-carboxymethyl-2-hydroxymuconic-semialdehyde dehydrogenase: betB_1 (SAMEA4384070_0654).
(3) 5-Carboxymethyl-2-hydroxymuconate <=> 5-Carboxy-2-oxohept-3-enedioate (R04379, EC 5.3.3.10). Catalysed by 5-carboxymethyl-2-hydroxymuconate isomerase: hpcD (SAMEA4384070_0656).
(4) 5-Carboxy-2-oxohept-3-enedioate => 2-Hydroxyhepta-2,4-dienedioate. 5-Carboxy-2-oxohept-3-enedioate <=> 2-Hydroxyhepta-2,4-dienedioate + CO2 (R04380, EC 4.1.1.68). Catalysed by 5-oxopent-3-ene-1,2,5-tricarboxylate decarboxylase / 2-hydroxyhepta-2,4-diene-1,7-dioate isomerase: hpcE_1 (SAMEA4384070_0652), hpcE_2 (SAMEA4384070_0653).
(5) 2-Hydroxyhepta-2,4-dienedioate => 2-Oxohept-3-enedioate. 2-Oxohept-3-enedioate <=> 2-Hydroxyhepta-2,4-dienedioate (R04134, EC 5.3.3.-). Catalysed by 5-oxopent-3-ene-1,2,5-tricarboxylate decarboxylase / 2-hydroxyhepta-2,4-diene-1,7-dioate isomerase: hpcE_1, hpcE_2.

Further reactions:
  Acetaldehyde => Acetyl-CoA. Acetaldehyde + CoA + NAD+ <=> Acetyl-CoA + NADH + H+ (R00228, EC 1.2.1.10). Catalysed by acetaldehyde dehydrogenase / alcohol dehydrogenase: adhE (SAMEA4384070_2744).
  trans-Cinnamate => cis-3-(3-Carboxyethenyl)-3,5-cyclohexadiene-1,2-diol. trans-Cinnamate + Oxygen + NADH + H+ <=> cis-3-(3-Carboxyethenyl)-3,5-cyclohexadiene-1,2-diol + NAD+ (R06783, EC 1.14.12.19). Catalysed by 3-phenylpropionate/trans-cinnamate dioxygenase ferredoxin reductase component: thcD_3 (SAMEA4384070_4078).
  4-Methylbenzyl alcohol => p-Tolualdehyde. 4-Methylbenzyl alcohol + NAD+ <=> p-Tolualdehyde + NADH + H+ (R05282, EC 1.1.1.90). Catalysed by aryl-alcohol dehydrogenase: xylB_2 (SAMEA4384070_1489).
  2-Methylbenzyl alcohol => 2-Methylbenzaldehyde. 2-Methylbenzyl alcohol + NAD+ <=> 2-Methylbenzaldehyde + NADH + H+ (R05348, EC 1.1.1.90). Catalysed by aryl-alcohol dehydrogenase: xylB_2.
  3-Methylbenzyl alcohol => 3-Methylbenzaldehyde. 3-Methylbenzyl alcohol + NAD+ <=> 3-Methylbenzaldehyde + NADH + H+ (R05347, EC 1.1.1.90). Catalysed by aryl-alcohol dehydrogenase: xylB_2.
  Benzyl alcohol => Benzaldehyde. Benzyl alcohol + NAD+ <=> Benzaldehyde + NADH + H+ (R01763, EC 1.1.1.90). Catalysed by aryl-alcohol dehydrogenase: xylB_2.
  4-Methylcatechol => 3-Methyl-cis,cis-hexadienedioate. 4-Methylcatechol + Oxygen <=> 3-Methyl-cis,cis-hexadienedioate (R05299, EC 1.13.11.1). Catalysed by catechol 1,2-dioxygenase: catA.
  3-Methyl-cis,cis-hexadienedioate <=> 3-Methylmuconolactone (R09229, EC 5.5.1.1). Catalysed by muconate cycloisomerase: catB.
  Toluate => cis-1,2-Dihydroxy-4-methylcyclohexa-3,5-diene-1-carboxylate. Toluate + Oxygen + NADPH + H+ <=> cis-1,2-Dihydroxy-4-methylcyclohexa-3,5-diene-1-carboxylate + NADP+ (R05291, EC 1.14.12.-). Catalysed by benzoate/toluate 1,2-dioxygenase subunit alpha: cbdA; benzoate/toluate 1,2-dioxygenase subunit beta: cbdB; benzoate/toluate 1,2-dioxygenase reductase component: benC.
  cis-1,2-Dihydroxy-4-methylcyclohexa-3,5-diene-1-carboxylate => 4-Methylcatechol. cis-1,2-Dihydroxy-4-methylcyclohexa-3,5-diene-1-carboxylate + NADP+ <=> 4-Methylcatechol + CO2 + NADPH + H+ (R05293, EC 1.3.1.67). Catalysed by dihydroxycyclohexadiene carboxylate dehydrogenase: xecD.
  3,4-Dihydroxybenzoate => 3-Carboxy-cis,cis-muconate. 3,4-Dihydroxybenzoate + Oxygen <=> 3-Carboxy-cis,cis-muconate (R01631, EC 1.13.11.3). Catalysed by protocatechuate 3,4-dioxygenase, alpha subunit: pcaG_2 (SAMEA4384070_2552); protocatechuate 3,4-dioxygenase, beta subunit: pcaH (SAMEA4384070_2550).
  3-Carboxy-cis,cis-muconate => 2-Carboxy-2,5-dihydro-5-oxofuran-2-acetate. 2-Carboxy-2,5-dihydro-5-oxofuran-2-acetate <=> 3-Carboxy-cis,cis-muconate (R03307, EC 5.5.1.2). Catalysed by 3-carboxy-cis,cis-muconate cycloisomerase: pcaB (SAMEA4384070_2555).
  2-Carboxy-2,5-dihydro-5-oxofuran-2-acetate => 2-Oxo-2,3-dihydrofuran-5-acetate. 2-Carboxy-2,5-dihydro-5-oxofuran-2-acetate <=> 2-Oxo-2,3-dihydrofuran-5-acetate + CO2 (R03470, EC 4.1.1.44). Catalysed by 4-carboxymuconolactone decarboxylase: SAMEA4384070_1507, SAMEA4384070_2554.
  4-Hydroxybenzoate => 3,4-Dihydroxybenzoate. 4-Hydroxybenzoate + Oxygen + NADPH + H+ <=> 3,4-Dihydroxybenzoate + NADP+ + H2O (R01298, EC 1.14.13.2). Catalysed by p-hydroxybenzoate 3-monooxygenase: pobA (SAMEA4384070_2556).
  Benzoate => (1R,6S)-1,6-Dihydroxycyclohexa-2,4-diene-1-carboxylate. Benzoate + NADPH + H+ + Oxygen <=> (1R,6S)-1,6-Dihydroxycyclohexa-2,4-diene-1-carboxylate + NADP+ (R05622, EC 1.14.12.10). Catalysed by benzoate/toluate 1,2-dioxygenase subunit alpha: cbdA; benzoate/toluate 1,2-dioxygenase subunit beta: cbdB; benzoate/toluate 1,2-dioxygenase reductase component: benC.
  Phenol => 4-Hydroxybenzoate. 4-Hydroxybenzoate <=> Phenol + CO2 (R01238, EC 4.1.1.61). Catalysed by flavin prenyltransferase: pad1 (SAMEA4384070_3452).
  4-Hydroxyphenylacetate => 3,4-Dihydroxyphenylacetate. 4-Hydroxyphenylacetate + Oxygen + NADH + H+ <=> 3,4-Dihydroxyphenylacetate + NAD+ + H2O (R02698, EC 1.14.14.9). Catalysed by 4-hydroxyphenylacetate 3-monooxygenase: hpaB (SAMEA4384070_0661); flavin reductase (NADH): hpaC (SAMEA4384070_0662).
  Phenylpropanoate => cis-3-(Carboxy-ethyl)-3,5-cyclo-hexadiene-1,2-diol. Phenylpropanoate + Oxygen + NADH + H+ <=> cis-3-(Carboxy-ethyl)-3,5-cyclo-hexadiene-1,2-diol + NAD+ (R06782, EC 1.14.12.19). Catalysed by 3-phenylpropionate/trans-cinnamate dioxygenase ferredoxin reductase component: thcD_3.
  1-Hydroxymethylnaphthalene => 1-Naphthaldehyde. 1-Hydroxymethylnaphthalene + NAD+ <=> 1-Naphthaldehyde + NADH + H+ (R06917, EC 1.1.1.1). Catalysed by S-(hydroxymethyl)glutathione dehydrogenase / alcohol dehydrogenase: frmA (SAMEA4384070_1594); acetaldehyde dehydrogenase / alcohol dehydrogenase: adhE; alcohol dehydrogenase, propanol-preferring: adhA (SAMEA4384070_2460).
  (2-Naphthyl)methanol => 2-Naphthaldehyde. (2-Naphthyl)methanol + NAD+ <=> 2-Naphthaldehyde + NADH + H+ (R06927, EC 1.1.1.1). Catalysed by S-(hydroxymethyl)glutathione dehydrogenase / alcohol dehydrogenase: frmA; acetaldehyde dehydrogenase / alcohol dehydrogenase: adhE; alcohol dehydrogenase, propanol-preferring: adhA.
  2-Fluorobenzoate => 6-Fluorocyclohexadiene-cis,cis-1,2-diol-1-carboxylate. 2-Fluorobenzoate + NADH + H+ + Oxygen <=> 6-Fluorocyclohexadiene-cis,cis-1,2-diol-1-carboxylate + NAD+ (R08101, EC 1.14.12.10). Catalysed by benzoate/toluate 1,2-dioxygenase subunit alpha: cbdA; benzoate/toluate 1,2-dioxygenase subunit beta: cbdB; benzoate/toluate 1,2-dioxygenase reductase component: benC.
  3-Fluorobenzoate => 5-Fluorocyclohexadiene-cis,cis-1,2-diol-1-carboxylate. 3-Fluorobenzoate + NADH + H+ + Oxygen <=> 5-Fluorocyclohexadiene-cis,cis-1,2-diol-1-carboxylate + NAD+ (R08109, EC 1.14.12.10). Catalysed by benzoate/toluate 1,2-dioxygenase subunit alpha: cbdA; benzoate/toluate 1,2-dioxygenase subunit beta: cbdB; benzoate/toluate 1,2-dioxygenase reductase component: benC.
  5-Fluorocyclohexadiene-cis,cis-1,2-diol-1-carboxylate => 4-Fluorocatechol. 5-Fluorocyclohexadiene-cis,cis-1,2-diol-1-carboxylate + NAD+ <=> 4-Fluorocatechol + NADH + CO2 + H+ (R08112, EC 1.3.1.25). Catalysed by dihydroxycyclohexadiene carboxylate dehydrogenase: xecD.
  4-Fluorobenzoate => 4-Fluorocyclohexadiene-cis,cis-1,2-diol-1-carboxylate. 4-Fluorobenzoate + NADH + H+ + Oxygen <=> 4-Fluorocyclohexadiene-cis,cis-1,2-diol-1-carboxylate + NAD+ (R08110, EC 1.14.12.10). Catalysed by benzoate/toluate 1,2-dioxygenase subunit alpha: cbdA; benzoate/toluate 1,2-dioxygenase subunit beta: cbdB; benzoate/toluate 1,2-dioxygenase reductase component: benC.
  4-Fluorocyclohexadiene-cis,cis-1,2-diol-1-carboxylate => 4-Fluorocatechol. 4-Fluorocyclohexadiene-cis,cis-1,2-diol-1-carboxylate + NAD+ <=> 4-Fluorocatechol + NADH + CO2 + H+ (R08113, EC 1.3.1.25). Catalysed by dihydroxycyclohexadiene carboxylate dehydrogenase: xecD.

Modules complete in this genome:
  Benzoate degradation, benzoate => catechol / methylbenzoate => methylcatechol (M00551)
  Catechol ortho-cleavage, catechol => 3-oxoadipate (M00568)
